Listeria_monocytogenes_SLCC_7179 (opencobra/cobratoolbox): CoA synthesis
Organism: Listeria monocytogenes
10 reactions and 10 genes.

1. acyl-carrier protein synthase (ACPS1), EC 2.7.8.7
   apoprotein + Coenzyme A -> acyl carrier protein + proton + adenosine 3,5-bismonophosphate(4-)  (cytosol)
   Genes: 879090.7.peg.867

2. 3-methyl-2-oxobutanoate hydroxymethyltransferase (MOHMT), EC 2.1.2.11
   3-methyl-2-oxobutanoate + Water + 5,10-Methylenetetrahydrofolate -> 2-Dehydropantoate + 5,6,7,8-Tetrahydrofolate  (cytosol)
   Genes: 879090.7.peg.1877

3. 2 dehydropantoate 2 reductase (DPRr)
   2-Dehydropantoate + proton + Nicotinamide adenine dinucleotide phosphate - reduced <-> Nicotinamide adenine dinucleotide phosphate + (R)-Pantoate  (cytosol)
   Genes: 879090.7.peg.2024 or 879090.7.peg.1963

4. pantothenate synthase (PANTS), EC 6.3.2.1
   beta-alanine + ATP + (R)-Pantoate -> AMP + proton + (R)-Pantothenate + Diphosphate  (cytosol)
   Genes: 879090.7.peg.1876

5. Pantothenate Kinase (PNTK), EC 2.7.1.33
   ATP + (R)-Pantothenate -> D-4-Phosphopantothenate + ADP + proton  (cytosol)
   Genes: 879090.7.peg.219 or 879090.7.peg.906

6. Phosphopantothenate-Cysteine Ligase (PPNCL3), EC 6.3.2, 6.3.2.5
   D-4-Phosphopantothenate + ATP + L-cysteine -> N-((R)-4-Phosphopantothenoyl)-L-cysteine + AMP + proton + Diphosphate  (cytosol)
   Genes: 879090.7.peg.1802

7. Phosphopantothenoylcysteine Decarboxylase (PPCDC), EC 4.1.1.36
   N-((R)-4-Phosphopantothenoyl)-L-cysteine + proton -> carbon dioxide + Pantetheine 4-phosphate  (cytosol)
   Genes: 879090.7.peg.1802 and 879090.7.peg.1802

8. Phosphopantetheine Adenylyltransferase (Ec 2.7.7.3) (PTPAT)
   ATP + proton + Pantetheine 4-phosphate -> Dephospho-CoA + Diphosphate  (cytosol)
   Genes: 879090.7.peg.2030

9. Dephospho Coenzyme A Kinase (DPCOAK), EC 2.7.1.24
   ATP + Dephospho-CoA -> ADP + Coenzyme A + proton  (cytosol)
   Genes: 879090.7.peg.1540

10. (R)-4-Phosphopantothenate:L-Cysteine Ligase Ec:6.3.2.5 (r0671)
   D-4-Phosphopantothenate + CTP + L-cysteine -> N-((R)-4-Phosphopantothenoyl)-L-cysteine + CMP + proton + Diphosphate  (cytosol)
   Genes: 879090.7.peg.1802

Genes: 879090.7.peg.867, 879090.7.peg.1540, 879090.7.peg.2024, 879090.7.peg.1963, 879090.7.peg.1877, 879090.7.peg.1876, 879090.7.peg.219, 879090.7.peg.906, 879090.7.peg.1802, 879090.7.peg.2030